De Novo Triacylglycerol Biosynthesis TG(10:0/22:0/14:0) (SMP0026713, PW027588)

Organism: Homo sapiens
Category: Metabolic

Steps:
1. NADH + Dihydroxyacetone phosphate + Hydrogen Ion => NAD + Glycerol 3-phosphate; enzyme: Glycerol-3-phosphate dehydrogenase [NAD(+)], cytoplasmic (GPD1)
2. Decanoyl-CoA + Glycerol 3-phosphate => Coenzyme A + LPA(10:0/0:0); enzyme: Glycerol-3-phosphate acyltransferase 1, mitochondrial (GPAM)
3. LPA(10:0/0:0) + Docosanoyl-CoA => Coenzyme A + PA(10:0/22:0); enzyme: 1-acyl-sn-glycerol-3-phosphate acyltransferase alpha (AGPAT1)
4. Water + PA(10:0/22:0) => DG(10:0/22:0/0:0) + Phosphate; enzyme: Phosphatidate phosphatase LPIN1 (LPIN1)
5. Tetradecanoyl-CoA + DG(10:0/22:0/0:0) => Coenzyme A + TG(10:0/22:0/14:0); enzyme: Diacylglycerol O-acyltransferase 1 (DGAT1)

Linked pathways:
Glycolysis via Dihydroxyacetone phosphate

Proteins:
Glycerol-3-phosphate acyltransferase 1, mitochondrial (GPAM, Q9HCL2); Glycerol-3-phosphate dehydrogenase [NAD(+)], cytoplasmic (GPD1, P21695); 1-acyl-sn-glycerol-3-phosphate acyltransferase alpha (AGPAT1, Q99943); Diacylglycerol O-acyltransferase 1 (DGAT1, O75907); Phosphatidate phosphatase LPIN1 (LPIN1, Q14693)

Metabolites:
Coenzyme A; DG(10:0/22:0/0:0); Decanoyl-CoA; Dihydroxyacetone phosphate; Docosanoyl-CoA; Glycerol 3-phosphate; Hydrogen Ion; LPA(10:0/0:0); NAD; NADH; PA(10:0/22:0); Phosphate; TG(10:0/22:0/14:0); Tetradecanoyl-CoA; Water

Description:
A triglyceride (TG, triacylglycerol, TAG, or triacylglyceride) is an ester derived from glycerol and three fatty acids. Triglycerides are the main constituents of body fat in humans and other animals, as well as vegetable fat. They are also present in the blood to enable the bidirectional transference of adipose fat and blood glucose from the liver, and are a major component of human skin oils. (Wikipedia) De novo biosynthesis of triglycerides is also known as the phosphatidic acid pathway, and it is mainly associated with the liver and adipose tissue. All membrane-localized enzymes are coloured dark green in the image. First, dihydroxyacetone phosphate (or glycerone phosphate) from glycolysis is used by the cytosolic enzyme glycerol-3-phosphate dehydrogenase [NAD(+)] to synthesize sn-glycerol 3-phosphate. Second, the mitochondrial outer membrane enzyme glycerol-3-phosphate acyltransferase esterifies an acyl-group to the sn-1 position of sn-glycerol 3-phosphate to form 1-acyl-sn-glycerol 3-phosphate (lysophosphatidic acid or LPA). The next three steps are localized to the endoplasmic reticulum membrane. The enzyme 1-acyl-sn-glycerol-3-phosphate acyltransferase converts LPA into phosphatidic acid (1,2-diacyl-sn-glycerol 3-phosphate) by esterifying an acyl-group to the sn-2 position of the glycerol backbone. Next, magnesium-dependent phosphatidate phosphatase catalyzes the conversion of phosphatidic acid into diacylglycerol. Last, the enzyme diacylglycerol O-acyltransferase synthesizes triacylglycerol from diacylglycerol and a fatty acyl-CoA.

References:
PMID 18238778, PMID 21873652, PMID 16214399, PMID 8944226, PMID 24549054, PMID 7772607, PMID 14702039, PMID 17974005